pyruvate fermentation to hexanol (engineered) in an organism or community that the file does not name
Subsystem of Mada106 (Talon-Jost/SynCom), a genome-scale metabolic model of an organism or community that the file does not name. It holds 34 reactions and 9 genes.

1. Acetyl-CoA:acetyl-CoA C-acetyltransferase (rxn00178_c0), EC 2.3.1.16, 2.3.1.9
   2 Acetyl-CoA <-> CoA + Acetoacetyl-CoA  (cytosol)
   Genes: gnl_DSMZ_unitig_0_quiver_consensus_106268_105099 or gnl_DSMZ_unitig_0_quiver_consensus_1413812_1412655 or gnl_DSMZ_unitig_0_quiver_consensus_1456255_1457439 or gnl_DSMZ_unitig_0_quiver_consensus_39862_41064 or gnl_DSMZ_unitig_0_quiver_consensus_507328_508515

2. (S)-3-Hydroxybutanoyl-CoA:NAD+ oxidoreductase (rxn01451_c0), EC 1.1.1.35
   NAD + (S)-3-Hydroxybutyryl-CoA <-> H+ + NADH + Acetoacetyl-CoA  (cytosol)
   Genes: gnl_DSMZ_unitig_0_quiver_consensus_41105_43258

3. butanoyl-CoA:acetyl-CoA C-butanoyltransferase (rxn00874_c0), EC 2.3.1.9, 2.3.1.16
   Acetyl-CoA + Butyryl-CoA <-> CoA + 3-Oxohexanoyl-CoA  (cytosol)
   Genes: gnl_DSMZ_unitig_0_quiver_consensus_1456255_1457514 or gnl_DSMZ_unitig_0_quiver_consensus_2229361_2230407

4. (S)-Hydroxyhexanoyl-CoA:NAD+ oxidoreductase (rxn03249_c0), EC 1.1.1.35
   NAD + (S)-Hydroxyhexanoyl-CoA <-> H+ + NADH + 3-Oxohexanoyl-CoA  (cytosol)
   Genes: gnl_DSMZ_unitig_0_quiver_consensus_41105_43258

5. (S)-3-Hydroxybutanoyl-CoA hydro-lyase (rxn02167_c0), EC 4.2.1.55
   (S)-3-Hydroxybutyryl-CoA <-> H2O + Crotonyl-CoA  (cytosol)
   Genes: gnl_DSMZ_unitig_0_quiver_consensus_875199_875924

6. (3R)-3-Hydroxybutanoyl-CoA hydro-lyase (rxn02168_c0), EC 4.2.1.55
   (R)-3-Hydroxybutanoyl-CoA <-> H2O + Crotonyl-CoA  (cytosol)
   Genes: gnl_DSMZ_unitig_0_quiver_consensus_875199_875924

7. rxn03874 (rxn03874_c0), EC 4.2.1.55
   H2O + H+ + Crotonyl-CoA <-> 3-Hydroxybutanoyl-CoA  (cytosol)
   Genes: gnl_DSMZ_unitig_0_quiver_consensus_875199_875924

8. (S)-3-Hydroxydodecanoyl-CoA hydro-lyase (rxn02911_c0), EC 4.2.1.17
   (S)-3-Hydroxydodecanoyl-CoA <-> H2O + (2E)-Dodecenoyl-CoA  (cytosol)
   Genes: gnl_DSMZ_unitig_0_quiver_consensus_41105_43258

9. (S)-3-Hydroxyhexadecanoyl-CoA:NAD+ oxidoreductase (rxn03239_c0), EC 1.1.1.35
   NAD + (S)-3-Hydroxyhexadecanoyl-CoA <-> H+ + NADH + 3-Oxopalmitoyl-CoA  (cytosol)
   Genes: gnl_DSMZ_unitig_0_quiver_consensus_41105_43258

10. (S)-3-Hydroxyhexadecanoyl-CoA hydro-lyase (rxn03240_c0), EC 4.2.1.17
   (S)-3-Hydroxyhexadecanoyl-CoA <-> H2O + (2E)-Hexadecenoyl-CoA  (cytosol)
   Genes: gnl_DSMZ_unitig_0_quiver_consensus_41105_43258

11. (S)-3-Hydroxydodecanoyl-CoA:NAD+ oxidoreductase (rxn03242_c0), EC 1.1.1.35
   NAD + (S)-3-Hydroxydodecanoyl-CoA <-> H+ + NADH + 3-Oxododecanoyl-CoA  (cytosol)
   Genes: gnl_DSMZ_unitig_0_quiver_consensus_41105_43258

12. (S)-Hydroxydecanoyl-CoA:NAD+ oxidoreductase (rxn03244_c0), EC 1.1.1.35
   NAD + (S)-Hydroxydecanoyl-CoA <-> H+ + NADH + 3-Oxodecanoyl-CoA  (cytosol)
   Genes: gnl_DSMZ_unitig_0_quiver_consensus_41105_43258

13. (S)-Hydroxydecanoyl-CoA hydro-lyase (rxn03245_c0), EC 4.2.1.17
   (S)-Hydroxydecanoyl-CoA <-> H2O + (2E)-Decenoyl-CoA  (cytosol)
   Genes: gnl_DSMZ_unitig_0_quiver_consensus_41105_43258

14. (S)-Hydroxyoctanoyl-CoA:NAD+ oxidoreductase (rxn03246_c0), EC 1.1.1.35
   NAD + (S)-Hydroxyoctanoyl-CoA <-> H+ + NADH + 3-Oxooctanoyl-CoA  (cytosol)
   Genes: gnl_DSMZ_unitig_0_quiver_consensus_41105_43258

15. (S)-Hydroxyoctanoyl-CoA hydro-lyase (rxn03247_c0), EC 4.2.1.17
   (S)-Hydroxyoctanoyl-CoA <-> H2O + (2E)-Octenoyl-CoA  (cytosol)
   Genes: gnl_DSMZ_unitig_0_quiver_consensus_41105_43258

16. (S)-Hydroxyhexanoyl-CoA hydro-lyase (rxn03250_c0), EC 4.2.1.17
   (S)-Hydroxyhexanoyl-CoA <-> H2O + (2E)-Hexenoyl-CoA  (cytosol)
   Genes: gnl_DSMZ_unitig_0_quiver_consensus_41105_43258

17. 3alpha,7alpha,24-trihydroxy-5beta-cholestanoyl-CoA:NAD+ oxidoreductase (rxn03287_c0), EC 1.1.1.35
   NAD + 3alpha,7alpha,24-Trihydroxy-5beta-cholestanoyl-CoA <-> H+ + NADH + 3alpha,7alpha-Dihydroxy-5beta-24-oxocholestanoyl-CoA  (cytosol)
   Genes: gnl_DSMZ_unitig_0_quiver_consensus_41105_43258

18. 3alpha,7alpha,12alpha,24-tetrahydroxy-5beta-cholestanoyl-CoA:NAD+ oxidoreductase (rxn03289_c0), EC 1.1.1.35
   NAD + 3alpha,7alpha,12alpha,24-Tetrahydroxy-5beta-cholestanoyl-CoA <-> H+ + NADH + 3alpha,7alpha,12alpha-Trihydroxy-5beta-24-oxocholestanoyl-CoA  (cytosol)
   Genes: gnl_DSMZ_unitig_0_quiver_consensus_41105_43258

19. 3alpha,7alpha,12alpha,24-tetrahydroxy-5beta-cholestanoyl-CoA:NAD+ oxidoreductase (rxn15495_c0), EC 1.1.1.35
   NAD + (24R,25R)-3alpha,7alpha,12alpha,24-Tetrahydroxy-5beta-cholestan-26- oyl-CoA <-> H+ + NADH + 3alpha,7alpha,12alpha-Trihydroxy-5beta-24-oxocholestanoyl-CoA  (cytosol)
   Genes: gnl_DSMZ_unitig_0_quiver_consensus_41105_43258

20. (3S)-3-Hydroxyacyl-CoA:NAD+ oxidoreductase (rxn03860_c0), EC 1.1.1.35
   NAD + (Hydroxymethylphenyl)succinyl-CoA <-> H+ + NADH + Benzoylsuccinyl-CoA  (cytosol)
   Genes: gnl_DSMZ_unitig_0_quiver_consensus_41105_43258

21. (S)-3-hydroxyacyl-CoA:NAD+ oxidoreductase (rxn04750_c0), EC 1.1.1.35
   H+ + NADH + 3-Oxoadipyl-CoA -> NAD + (3S)-3-Hydroxyadipyl-CoA  (cytosol)
   Genes: gnl_DSMZ_unitig_0_quiver_consensus_41105_43258

22. (3S)-3-Hydroxyacyl-CoA:NAD+ oxidoreductase (rxn06037_c0), EC 1.1.1.35
   NAD + (S)-3-Hydroxyacyl-CoA <-> H+ + NADH + 3-Oxoacyl-CoA  (cytosol)
   Genes: gnl_DSMZ_unitig_0_quiver_consensus_41105_43258

23. (3S)-3-Hydroxyacyl-CoA hydro-lyase (rxn06216_c0), EC 4.2.1.17
   (S)-3-Hydroxyacyl-CoA <-> H2O + trans-2-Enoyl-CoA  (cytosol)
   Genes: gnl_DSMZ_unitig_0_quiver_consensus_41105_43258

24. (S)-3-Hydroxytetradecanoyl-CoA:NAD+ oxidoreductase (rxn06777_c0), EC 1.1.1.35
   H+ + NADH + 3-Oxotetradecanoyl-CoA -> NAD + (S)-3-Hydroxytetradecanoyl-CoA  (cytosol)
   Genes: gnl_DSMZ_unitig_0_quiver_consensus_41105_43258

25. (S)-3-Hydroxytetradecanoyl-CoA hydro-lyase (rxn03241_c0), EC 4.2.1.17
   (S)-3-Hydroxytetradecanoyl-CoA <-> H2O + (2E)-Tetradecenoyl-CoA  (cytosol)
   Genes: gnl_DSMZ_unitig_0_quiver_consensus_41105_43258

26. rxn07679 (rxn07679_c0), EC 4.2.1.17
   3-Hydroxy-OPC8-CoA <-> H2O + trans-2-Enoyl-OPC8-CoA  (cytosol)
   Genes: gnl_DSMZ_unitig_0_quiver_consensus_41105_43258

27. rxn07680 (rxn07680_c0), EC 1.1.1.35
   NAD + 3-Hydroxy-OPC8-CoA <-> H+ + NADH + 3-Oxo-OPC8-CoA  (cytosol)
   Genes: gnl_DSMZ_unitig_0_quiver_consensus_41105_43258

28. rxn07683 (rxn07683_c0), EC 4.2.1.17
   3-Hydroxy-OPC6-CoA <-> H2O + trans-2-Enoyl-OPC6-CoA  (cytosol)
   Genes: gnl_DSMZ_unitig_0_quiver_consensus_41105_43258

29. rxn07684 (rxn07684_c0), EC 1.1.1.35
   NAD + 3-Hydroxy-OPC6-CoA <-> H+ + NADH + 3-Oxo-OPC6-CoA  (cytosol)
   Genes: gnl_DSMZ_unitig_0_quiver_consensus_41105_43258

30. rxn07687 (rxn07687_c0), EC 4.2.1.17
   3-Hydroxy-OPC4-CoA <-> H2O + trans-2-Enoyl-OPC4-CoA  (cytosol)
   Genes: gnl_DSMZ_unitig_0_quiver_consensus_41105_43258

31. rxn07688 (rxn07688_c0), EC 1.1.1.35
   NAD + 3-Hydroxy-OPC4-CoA <-> H+ + NADH + 3-Oxo-OPC4-CoA  (cytosol)
   Genes: gnl_DSMZ_unitig_0_quiver_consensus_41105_43258

32. 3-hydroxy-5-methylhex-4-enoyl-CoA:NAD+ oxidoreductase (rxn07883_c0), EC 1.1.1.35
   NAD + 3-Hydroxy-5-methylhex-4-enoyl-CoA <-> H+ + NADH + 5-Methyl-3-oxo-4-hexenoyl-CoA  (cytosol)
   Genes: gnl_DSMZ_unitig_0_quiver_consensus_41105_43258

33. 3-hydroxyacyl-CoA dehydrogenase (3-oxooctadecanoyl-CoA) (rxn08700_c0), EC 1.1.1.35
   NAD + (S)-3-Hydroxyoctadecanoyl-CoA -> H+ + NADH + 3-Oxostearoyl-CoA  (cytosol)
   Genes: gnl_DSMZ_unitig_0_quiver_consensus_41105_43258

34. 3-Hydroxy-2-methylpropanoate:NAD+ oxidoreductase (rxn15510_c0), EC 1.1.1.35
   NAD + (2R)-3-hydroxy-2-methylpropanoate <-> H+ + NADH + (2S)-2-methyl-3-oxopropanoate  (cytosol)
   Genes: gnl_DSMZ_unitig_0_quiver_consensus_41105_43258